One subsystem of blankName (saracardoso/Metabolic_Models), a genome-scale metabolic model of Homo sapiens: 73 reactions and 75 genes.

1. MAR04030, EC 2.7.4.6
   ADP + CTP ⇌ ATP + CDP  (mitochondria)
   Genes: NME1-NME2 or NME3 or NME4 or NME5 or NME7 or NME6 or NME1 or NME2
   Evidence: PMID 132087
   Rhea 25240, 25237; KEGG R00570; MetaNetX MNXR101936

2. MAR04670, EC 2.7.4.6
   ADP + dCTP → ATP + dCDP  (cytosol)
   Genes: NME1-NME2 or NME3 or NME4 or NME5 or NME7 or NME6 or NME1 or NME2
   Evidence: PMID 11768308, 2546816, 2832402
   Rhea 27681, 27678; KEGG R02326; MetaNetX MNXR101939 Closed in the default model.

3. MAR04512, EC 2.7.4.14
   ADP + dCDP ⇌ ATP + dCMP  (cytosol)
   Genes: CMPK1
   Evidence: PMID 10462544, 11912132
   Rhea 25097, 25094; KEGG R01665; MetaNetX MNXR97053

4. MAR04510, EC 3.1.3.5
   dCMP + H2O → deoxycytidine + Pi  (cytosol)
   Genes: ACP3 or NT5C2 or NT5C1A or NT5C3A or NT5C or NT5E or NT5C3B or RBAK or NT5C1B or NT5M or NT5C1B-RDH14
   Evidence: PMID 11690631, 17405878, 6284244, 7999131
   KEGG R01664; MetaNetX MNXR102033 Closed in the default model.

5. MAR04513, EC 2.7.1.74
   ATP + deoxycytidine → ADP + dCMP + H+  (cytosol)
   Genes: DCK
   Evidence: PMID 12036920, 1657002, 213049, 8399394, 9342341, 9593124
   KEGG R01666; MetaNetX MNXR95433

6. MAR04514, EC 3.5.4.14
   deoxycytidine + H2O → deoxyuridine + NH3  (cytosol)
   Genes: AICDA or CDA
   KEGG R02485; MetaNetX MNXR97207 Closed in the default model.

7. MAR06623, EC 2.7.1.21
   deoxyuridine + dGTP → dGDP + dUMP + H+  (cytosol)
   Genes: TK1
   Evidence: PMID 11812127
   MetaNetX MNXR103518

8. MAR04642, EC 3.1.3.-
   dUMP + H2O → deoxyuridine + Pi  (cytosol)
   Genes: NT5C or NT5M
   KEGG R02102; MetaNetX MNXR102028 Closed in the default model.

9. MAR04644, EC 2.1.1.45
   5,10-methylene-THF + dUMP ⇌ dihydrofolate + dTMP  (cytosol)
   Genes: TYMS
   Evidence: PMID 15375535, 15992031, 34155, 3567221, 8621617
   Rhea 12107, 12104; KEGG R02101; MetaNetX MNXR104889

10. MAR04056, EC 3.1.3.5, 3.1.3.35
   dTMP + H2O → Pi + thymidine  (cytosol)
   Genes: ACP3 or NT5C2 or NT5C1A or NT5C3A or NT5C or NT5E or NT5C3B or RBAK or NT5C1B or NT5M or NT5C1B-RDH14
   Evidence: PMID 14235544, 15262124, 15990964
   Rhea 11081, 11080; KEGG R01569; MetaNetX MNXR102035 Closed in the default model.

11. MAR04485, EC 2.4.2.1, 2.4.2.4
   2-deoxy-D-ribose-1-phosphate + thymine ⇌ Pi + thymidine  (cytosol)
   Genes: TYMP or PNP
   Evidence: PMID 15262124, 15990964
   KEGG R01570; MetaNetX MNXR104887

12. MAR04637, EC 2.7.4.12, 2.7.4.9
   ADP + dTDP ⇌ ATP + dTMP  (cytosol)
   Genes: DTYMK
   Evidence: PMID 8845311
   Rhea 13520, 13517; KEGG R02094; MetaNetX MNXR97804

13. MAR04675, EC 2.7.4.6
   ATP + dUDP → ADP + dUTP  (mitochondria)
   Genes: NME1-NME2 or NME3 or NME4 or NME5 or NME7 or NME6 or NME1 or NME2
   Evidence: PMID 132087
   Rhea 28583, 28582; KEGG R02331; MetaNetX MNXR101938 Closed in the default model.

14. MAR04643, EC 3.6.1.23, 3.6.1.19
   dUTP + H2O → dUMP + H+ + PPi  (mitochondria)
   Genes: ITPA or DUT
   Evidence: PMID 8631816
   Rhea 10249, 10248; KEGG R02100; MetaNetX MNXR97822

15. MAR06621, EC 1.17.4.1
   dUTP + H2O + oxidized thioredoxin ⇌ thioredoxin + UTP  (mitochondria)
   Genes: (RRM2B and TXN2 and RRM1 and RRM2) or (RRM2B and TXN and RRM1 and RRM2)
   Evidence: PMID 6997299, 8483833
   KEGG R02023

16. Ribonucleoside-Diphosphate Reductase, EC 1.17.4.1
   thioredoxin + UTP → dUTP + H2O + oxidized thioredoxin  (mitochondria)
   Evidence: PMID 6997299, 8483833 Closed in the default model.

17. MAR06615, EC 2.7.4.6
   dADP + dTTP → dATP + dTDP  (mitochondria)
   Genes: NME1-NME2 or NME3 or NME4 or NME5 or NME7 or NME6 or NME1 or NME2
   Evidence: PMID 3026468
   MetaNetX MNXR103447 Closed in the default model.

18. MAR06612, EC 2.7.4.9
   dADP + dTDP ⇌ dATP + dTMP  (mitochondria)
   Genes: DTYMK
   Evidence: PMID 8024690
   MetaNetX MNXR103446

19. MAR04484, EC 3.1.3.5, 3.1.3.35
   dTMP + H2O → Pi + thymidine  (mitochondria)
   Genes: ACP3 or NT5C2 or NT5C1A or NT5C3A or NT5C or NT5E or NT5C3B or RBAK or NT5C1B or NT5M or NT5C1B-RDH14
   Evidence: PMID 14235544, 15262124, 15990964
   Rhea 11081, 11080; KEGG R01569; MetaNetX MNXR102035 Closed in the default model.

20. DTMP Kinase in Mitochondria
   ATP + dTMP → ADP + dTDP  (mitochondria)
   Genes: DTYMK
   Evidence: PMID 17403938
   Rhea 13518, 13517; MetaNetX MNXR97804

21. MAR06616, EC 2.7.4.6
   dADP + dTTP → dATP + dTDP  (nucleus)
   Genes: NME1-NME2 or NME3 or NME4 or NME5 or NME7 or NME6 or NME1 or NME2
   Evidence: PMID 3026468
   MetaNetX MNXR103447 Closed in the default model.

22. MAR03793, EC 2.6.1.40
   2-methyl-3-oxopropanoate + alanine ⇌ D-3-amino-isobutanoate + pyruvate  (mitochondria)
   Genes: AGXT2
   Evidence: PMID 5773299
   KEGG R02050; MetaNetX MNXR107287, MNXR97068

23. MAR03931, EC 1.8.1.9
   H+ + NADPH + oxidized thioredoxin → NADP+ + thioredoxin  (cytosol)
   Genes: TXNRD2 or TXNRD3 or TXNRD1
   Evidence: PMID 10462449, 11060283, 15110392
   KEGG R02016; MetaNetX MNXR104766

24. MAR04008, EC 2.7.4.14, 2.7.4.4
   ADP + UDP ⇌ ATP + UMP  (cytosol)
   Genes: CMPK1
   Evidence: PMID 10462544, 11912132, 132087, 7581800, 8867780
   Rhea 24403, 24400; KEGG R00158; MetaNetX MNXR105118

25. MAR03970, EC 3.1.3.5
   H2O + UMP → Pi + uridine  (cytosol)
   Genes: NT5C2 or NT5C1A or NT5C3A or NT5C or NT5E or NT5C3B or NT5C1B or NT5M or NT5C1B-RDH14
   Rhea 29360, 29359; KEGG R00963; MetaNetX MNXR102032 Closed in the default model.

26. MAR03969, EC 2.7.1.48
   ITP + uridine → H+ + IDP + UMP  (cytosol)
   Genes: UCK1 or UCK2
   KEGG R00970; MetaNetX MNXR105164

27. MAR04579, EC 2.4.2.3
   Pi + uridine ⇌ ribose-1-phosphate + uracil  (cytosol)
   Genes: UPP2 or UPP1
   Evidence: PMID 8339277
   KEGG R01876; MetaNetX MNXR103377

28. MAR04343, EC 2.4.2.9
   PRPP + uracil → PPi + UMP  (cytosol)
   Genes: UPRT
   KEGG R00966

29. MAR04345, EC 1.3.1.2
   5,6-Dihydrouracil + NADP+ ⇌ H+ + NADPH + uracil  (cytosol)
   Genes: DPYD
   Evidence: PMID 15450176, 8429016
   Rhea 18096, 18093; KEGG R00978; MetaNetX MNXR97814

30. MAR05299, EC 2.7.1.48
   ATP + uridine → ADP + H+ + UMP  (cytosol)
   Genes: UCK1 or UCK2 or UCKL1
   Evidence: PMID 11306702, 9923963
   Rhea 16826, 16825; KEGG R00964; MetaNetX MNXR105162

31. MAR05352, EC 2.7.1.48
   dUTP + uridine → dUDP + H+ + UMP  (cytosol)
   Genes: UCK1 or UCK2 or UCKL1
   Evidence: PMID 11306702, 11494055, 64250, 9923963
   KEGG R02332; MetaNetX MNXR97823

32. MAR04034, EC 6.3.5.5
   2 ATP + glutamine + H2O + HCO3- → 2 ADP + carbamoyl-phosphate + glutamate + 2 H+ + Pi  (cytosol)
   Genes: CAD
   Evidence: PMID 2472341, 29209, 8089153
   KEGG R00575; MetaNetX MNXR96485

33. MAR04050, EC 2.1.3.2
   H+ + N-carbamoyl-L-aspartate + Pi ⇌ aspartate + carbamoyl-phosphate  (cytosol)
   Genes: CAD
   Evidence: PMID 13319326, 29209
   KEGG R01397; MetaNetX MNXR96080

34. MAR04036, EC 4.1.1.23
   H+ + orotidine-5-phosphate → CO2 + UMP  (cytosol)
   Genes: UMPS
   Evidence: PMID 856170, 8631878, 9042911
   KEGG R00965; MetaNetX MNXR102190

35. MAR04059, EC 3.6.1.5, 3.6.1.6
   H2O + UDP → H+ + Pi + UMP  (endoplasmic reticulum)
   Genes: ENTPD2 or ENTPD1 or ENTPD3 or CANT1 or ENTPD5 or ENTPD8 or ENTPD4 or ENTPD6
   Evidence: PMID 10858452
   Rhea 64877, 64876; KEGG R00155; MetaNetX MNXR101931

36. MAR04060, EC 3.6.1.5, 3.6.1.6
   H2O + UDP → H+ + Pi + UMP  (extracellular)
   Genes: ENTPD2 or ENTPD1 or ENTPD3 or CANT1 or ENTPD5 or ENTPD8 or ENTPD4 or ENTPD6
   Evidence: PMID 10858452
   Rhea 64877, 64876; KEGG R00155; MetaNetX MNXR101931 Closed in the default model.

37. MAR04127, EC 3.6.1.8, 3.6.1.9, 3.6.1.45
   H2O + UDP-glucose → glucose-1-phosphate + 2 H+ + UMP  (cytosol)
   Genes: ENPP3 or NUDT14 or ENPP1
   Evidence: PMID 11579996, 11946484, 12429023, 12846830, 1315502, 2822037, 2848456, 3001038, 4403504, 7532398, 7860751, 8001561
   KEGG R00287; MetaNetX MNXR105070 Closed in the default model.

38. MAR04177, EC 3.1.3.5
   CMP + H2O → cytidine + Pi  (cytosol)
   Genes: ACP3 or NT5C2 or NT5C1A or NT5C3A or NT5C or NT5E or NT5C3B or RBAK or NT5C1B or NT5M or NT5C1B-RDH14
   Evidence: PMID 7479738
   Rhea 29368, 29367; KEGG R00511; MetaNetX MNXR102034 Closed in the default model.

39. MAR04182, EC 2.7.1.-
   cytidine + GTP → CMP + GDP + H+  (cytosol)
   Genes: FAM20B or FN3KRP or NOL9 or FN3K or FGGY
   Rhea 28163, 28162; KEGG R00517 Closed in the default model.

40. MAR04580, EC 3.5.4.5
   cytidine + H2O → NH3 + uridine  (cytosol)
   Genes: AICDA or CDA or APOBEC4
   Evidence: PMID 17066440, 17560270, 17640070, 17672864, 18306229
   KEGG R01878; MetaNetX MNXR97039 Closed in the default model.

41. MAR04676, EC 2.7.1.48
   cytidine + dUTP → CMP + dUDP + H+  (cytosol)
   Genes: UCK1 or UCK2 or UCKL1
   Evidence: PMID 11306702, 9923963
   KEGG R02372; MetaNetX MNXR97821

42. MAR04179, EC 3.1.3.5
   CMP + H2O → cytidine + Pi  (extracellular)
   Genes: ACP3 or NT5C2 or NT5C1A or NT5C3A or NT5C or NT5E or NT5C3B or RBAK or NT5C1B or NT5M or NT5C1B-RDH14
   Evidence: PMID 7479738
   Rhea 29368, 29367; KEGG R00511; MetaNetX MNXR102034 Closed in the default model.

43. MAR04192, EC 3.6.1.5
   CTP + H2O → CDP + H+ + Pi  (extracellular)
   Genes: ENTPD1 or ENTPD3 or ENTPD8
   Evidence: PMID 15652174, 16752921, 17095758
   Rhea 29388, 29387; KEGG R00569; MetaNetX MNXR102045

44. MAR04183, EC 3.6.1.5
   CDP + H2O → CMP + H+ + Pi  (extracellular)
   Genes: ENTPD1 or ENTPD3 or ENTPD8
   Evidence: PMID 15652174, 16752921, 17095758
   Rhea 64881, 64880; KEGG R00514; MetaNetX MNXR96559 Closed in the default model.

45. MAR04210, EC 2.7.1.40
   H+ + PEP + UDP → pyruvate + UTP  (cytosol)
   Genes: PKM or PKLR
   Evidence: PMID 1009117, 7154942
   Rhea 56950, 56948; KEGG R00659; MetaNetX MNXR103372 Closed in the default model.

46. MAR04006, EC 2.7.4.6
   ADP + UTP → ATP + UDP  (cytosol)
   Genes: NME1-NME2 or NME3 or NME4 or NME5 or NME7 or NME6 or NME1 or NME2
   Evidence: PMID 132087
   Rhea 25101, 25098; KEGG R00156; MetaNetX MNXR101935 Closed in the default model.

47. MAR04032, EC 6.3.4.2
   ATP + NH3 + UTP → ADP + CTP + H+ + Pi  (cytosol)
   Genes: CTPS2 or CTPS1
   Evidence: PMID 10064135, 7695960, 8365402, 932036
   KEGG R00571; MetaNetX MNXR96944

48. MAR04028, EC 2.7.4.6
   ADP + CTP → ATP + CDP  (cytosol)
   Genes: NME1-NME2 or NME3 or NME4 or NME5 or NME7 or NME6 or NME1 or NME2
   Evidence: PMID 132087
   Rhea 25240, 25237; KEGG R00570; MetaNetX MNXR101936 Closed in the default model.

49. MAR04194, EC 6.3.4.2
   ATP + glutamine + H2O + UTP → ADP + CTP + glutamate + 2 H+ + Pi  (cytosol)
   Genes: CTPS2 or CTPS1
   Evidence: PMID 16820675, 932036
   KEGG R00573; MetaNetX MNXR96945 Closed in the default model.

50. MAR04211, EC 3.6.1.19
   H2O + UTP → H+ + PPi + UMP  (extracellular)
   Genes: ITPA
   Evidence: PMID 15652174, 16752921, 17095758
   Rhea 29396, 29395; KEGG R00662; MetaNetX MNXR102055

51. MAR04346, EC 3.5.2.2
   5,6-Dihydrouracil + H2O → 3-ureidopropionate + H+  (cytosol)
   Genes: DPYSL2 or DPYSL3 or DPYS
   Evidence: PMID 2827580
   KEGG R02269; MetaNetX MNXR97432 Closed in the default model.

52. MAR04470, EC 1.3.1.2
   H+ + NADH + thymine → dihydrothymine + NAD+  (cytosol)
   Genes: DPYD
   Evidence: PMID 1260500, 8615641
   KEGG R01414; MetaNetX MNXR105323 Closed in the default model.

53. MAR04736, EC 3.5.2.2
   dihydrothymine + H2O → 3-ureidoisobutyrate + H+  (cytosol)
   Genes: DPYS
   Evidence: PMID 17065093
   KEGG R03055; MetaNetX MNXR107917, MNXR97433 Closed in the default model.

54. MAR04819, EC 3.5.1.6
   3-ureidoisobutyrate + H+ + H2O → CO2 + D-3-amino-isobutanoate + NH3  (cytosol)
   Genes: UPB1
   Evidence: PMID 10542323, 3678231
   KEGG R04666; MetaNetX MNXR109033, MNXR96346 Closed in the default model.

55. Beta-Ureidopropionase (D-3-Amino-Isobutanoate Forming), EC 3.5.1.6
   3-ureidoisobutyrate + 2 H+ + H2O → CO2 + D-3-amino-isobutanoate + NH4+  (cytosol)
   Genes: UPB1
   Evidence: PMID 11508704, 5773299
   MetaNetX MNXR96346 Closed in the default model.

56. MAR04471, EC 1.3.1.2
   H+ + NADH + thymine → dihydrothymine + NAD+  (mitochondria)
   Genes: DPYD
   Evidence: PMID 1260500, 8615641
   KEGG R01414; MetaNetX MNXR105323 Closed in the default model.

57. MAR04472, EC 1.3.1.2
   H+ + NADPH + thymine → dihydrothymine + NADP+  (cytosol)
   Genes: DPYD
   Evidence: PMID 15450176
   KEGG R01415; MetaNetX MNXR106979, MNXR97815 Closed in the default model.

58. MAR04577, EC 2.4.2.10
   orotidine-5-phosphate + PPi ⇌ orotate + PRPP  (cytosol)
   Genes: UMPS
   Evidence: PMID 6338005
   KEGG R01870; MetaNetX MNXR102231

59. MAR04575, EC 1.3.5.2, 1.3.1.14
   (S)-dihydroorotate [cytosol] + ubiquinone [mitochondria] ⇌ orotate [cytosol] + ubiquinol [mitochondria]
   Genes: DHODH
   Evidence: PMID 184741, 199900, 216313, 2540819, 3733756, 6186531, 7196415, 8925840, 9179295
   KEGG R01869; MetaNetX MNXR97423, MNXR97424

60. MAR04608, EC 3.5.2.3
   (S)-dihydroorotate + H2O ⇌ H+ + N-carbamoyl-L-aspartate  (cytosol)
   Genes: CAD
   Evidence: PMID 2903106, 4831620
   Rhea 24299, 24296; KEGG R01993; MetaNetX MNXR97428

61. MAR04672, EC 3.5.4.13
   dCTP + H2O → dUTP + NH3  (cytosol)
   KEGG R02325 Closed in the default model.

62. MAR04673, EC 2.7.4.6
   ADP + dUTP → ATP + dUDP  (cytosol)
   Genes: NME1-NME2 or NME3 or NME4 or NME5 or NME7 or NME6 or NME1 or NME2
   Evidence: PMID 132087
   Rhea 28585, 28582; KEGG R02331; MetaNetX MNXR101938 Closed in the default model.

63. DUTP Diphosphatase
   dUTP + H2O → dUMP + H+ + PPi  (cytosol)
   Rhea 10249, 10248; MetaNetX MNXR97822 Closed in the default model.

64. MAR06622, EC 1.17.4.1
   thioredoxin + UTP → dUTP + H2O + oxidized thioredoxin  (nucleus)
   Genes: (RRM2B and TXN2 and RRM1 and RRM2) or (RRM2B and TXN and RRM1 and RRM2)
   Evidence: PMID 6997299, 8483833
   KEGG R02023

65. MAR06624, EC 2.7.1.21
   deoxyuridine + dGTP → dGDP + dUMP + H+  (mitochondria)
   Genes: TK2
   Evidence: PMID 11812127
   MetaNetX MNXR103518 Closed in the default model.

66. MAR08072
   2-deoxy-D-ribose-1-phosphate + H2O → deoxyribose + Pi  (cytosol)
   MetaNetX MNXR94795 Closed in the default model.

67. MAR08637
   cytosine + H2O → NH3 + uracil  (cytosol)
   KEGG R00974; MetaNetX MNXR96928

68. 2-Deoxyguanosine 5-Triphosphate Pyrophosphohydrolase, EC 3.6.1.19
   H2O + dGTP ⇌ H+ + PPi + dGMP  (extracellular)
   Genes: ITPA
   Evidence: PMID 15652174, 16752921, 17095758
   Rhea 28365, 28362; MetaNetX MNXR102049

69. DTTP Nucleotidohydrolase, EC 3.6.1.39
   H2O + dTTP → H+ + Pi + dTDP  (extracellular)
   Genes: ENTPD1 or ENTPD3 or ENTPD8
   Evidence: PMID 1320895, 6097526, 6297538
   Rhea 19016, 19013; MetaNetX MNXR102048 Closed in the default model.

70. DTDP Diphosphohydrolase, EC 3.6.1.5
   H2O + dTDP → H+ + Pi + dTMP  (extracellular)
   Genes: ENTPD1 or ENTPD3 or ENTPD8
   Evidence: PMID 15652174, 16752921, 17095758
   Rhea 64963, 64960; MetaNetX MNXR97807 Closed in the default model.

71. MAR06614, EC 2.7.4.6
   dADP + dTTP ⇌ dATP + dTDP  (cytosol)
   Genes: NME1-NME2 or NME3 or NME4 or NME5 or NME7 or NME6 or NME1 or NME2
   Evidence: PMID 3026468
   MetaNetX MNXR103447

72. MAR06627, EC 2.7.1.40
   dTDP + H+ + PEP → dTTP + pyruvate  (cytosol)
   Genes: PKM or PKLR
   Evidence: PMID 8967971, 10585400 Closed in the default model.

73. MAR04635, EC 2.7.4.6
   ADP + dTTP → ATP + dTDP  (cytosol)
   Genes: NME1-NME2 or NME3 or NME4 or NME5 or NME7 or NME6 or NME1 or NME2
   Evidence: PMID 132087
   Rhea 27685, 27682; KEGG R02093; MetaNetX MNXR101937 Closed in the default model.

Genes: NME1-NME2, NME3, NME4, NME5, NME7, NME6, NME1, NME2, AGXT2, TXNRD2, TXNRD3, TXNRD1, UCK1, UCK2, NT5C2, NT5C1A, NT5C3A, NT5C, NT5E, NT5C3B, NT5C1B, NT5M, NT5C1B-RDH14, CMPK1, CTPS2, CTPS1, CAD, UMPS, ACP3, RBAK, ENTPD2, ENTPD1, ENTPD3, CANT1, ENTPD5, ENTPD8, ENTPD4, ENTPD6, ENPP3, NUDT14, ENPP1, FAM20B, FN3KRP, NOL9, FN3K, FGGY, PKM, PKLR, ITPA, UPRT, DPYD, DPYSL2, DPYSL3, DPYS, TYMP, PNP, DCK, AICDA, CDA, UPP2, UPP1, APOBEC4, DHODH, DTYMK, DUT, TYMS, UCKL1, UPB1, RRM2B, TXN2, RRM1, RRM2, TXN, TK1, TK2

Subsystem: Pyrimidine metabolism